A KEGG organism pathway
Organism: Xanthomonas oryzae pv. oryzae MAFF 311018 (Prokaryotes > Bacteria > other Gammaproteobacteria > Xanthomonas)
Derived from the reference map by orthology, which does not show that the pathway is active here.

[Genes]
XOO3927: probable (di)nucleoside polyphosphate hydrolase [K08311; EC 3.6.1.-]
XOO2926: ribonuclease E [K08300; EC 3.1.26.12]
XOO4055: ATP-dependent RNA helicase [K03732; EC 5.6.2.7]
XOO2814: enolase [K01689; EC 4.2.1.11]
XOO3047: polynucleotide phosphorylase [K00962; EC 2.7.7.8]
XOO0700: ATP-dependent RNA helicase [K11927; EC 5.6.2.7]
XOO1959: RNase R [K12573; EC 3.1.13.1]
XOO1438: ATP-dependent RNA helicase [K05592; EC 5.6.2.7]
XOO1622: DNA helicase [K03654; EC 5.6.2.4]
XOO4057: conserved hypothetical protein [K03628]
XOO1913: DnaK protein [K04043]
XOO4043: 60 kDa chaperonin [K04077; EC 5.6.1.7]
XOO2798: host factor-I protein [K03666]
XOO3465: polyphosphate kinase [K00937; EC 2.7.4.1]
XOO2247: polynucleotide adenyltransferase [K00970; EC 2.7.7.19]

The pathway described above: RNA degradation - Xanthomonas oryzae pv. oryzae MAFF 311018
KEGG pathway xom03018
Class: Genetic Information Processing > Folding, sorting and degradation
